Pathway: Sulfur cycle - Ogataea parapolymorpha
KEGG pathway opa01320
Organism: Ogataea parapolymorpha (Eukaryotes > Fungi > Ascomycetes > Pichiomycetes)
The steps and any description are KEGG's general ones. This genome's genes are matched to them by orthology.
Class: Pathway map

[Assimilatory sulfate reduction, sulfate => H2S (module M00176, complete in this genome)]
Step 1: Sulfate => Adenylyl sulfate. ATP + Sulfate <=> Diphosphate + Adenylyl sulfate (R00529, EC 2.7.7.4). Catalysed by sulfate adenylyltransferase: HPODL_03492.
Step 2: Adenylyl sulfate => 3'-Phosphoadenylyl sulfate. ATP + Adenylyl sulfate <=> ADP + 3'-Phosphoadenylyl sulfate (R00509, EC 2.7.1.25). Catalysed by adenylylsulfate kinase: HPODL_04859.
Step 3: 3'-Phosphoadenylyl sulfate => Sulfite. Thioredoxin + 3'-Phosphoadenylyl sulfate <=> Thioredoxin disulfide + Sulfite + Adenosine 3',5'-bisphosphate (R02021, EC 1.8.4.8). Catalysed by phosphoadenosine phosphosulfate reductase: HPODL_04159.
Step 4: Sulfite => Hydrogen sulfide. Hydrogen sulfide + 3 NADP+ + 3 H2O <=> Sulfite + 3 NADPH + 3 H+ (R00858, EC 1.8.1.2). Catalysed by sulfite reductase (NADPH) flavoprotein alpha-component: HPODL_04237; sulfite reductase (NADPH) hemoprotein beta-component: HPODL_01957.

[Further reactions]
Hydrogen sulfide => L-Cysteine. O-Acetyl-L-serine + Hydrogen sulfide <=> L-Cysteine + Acetate (R00897, EC 2.5.1.47). Catalysed by cysteine synthase: HPODL_02013, HPODL_04009, HPODL_05065.

[Modules complete in this genome]
Assimilatory sulfate reduction, sulfate => H2S (M00176)
